One subsystem of 2015_11_23_fitted_model (marichards/methanococcus), a genome-scale metabolic model of an organism or community that the file does not name: 16 reactions and 7 genes.

1. MptA
   H2O + GTP → H+ + Formate + PPi + 7,8-dihydronepterin 2' :3'-cyclicphosphate  (cytosol)
   Genes: mmp0034

2. 7,8-dihydronepterin 2' :3'-cyclicphosphate hydrolase
   H2O + 7,8-dihydronepterin 2' :3'-cyclicphosphate → Dihydroneopterin phosphate  (cytosol)
   Genes: mmp0230

3. Dihydroneopterin monophosphate dephosphorylase, EC 3.6.1.-
   H2O + Dihydroneopterin phosphate ⇌ H+ + Phosphate + Dihydroneopterin  (cytosol)

4. Dihydroneopterin aldolase, EC 4.1.2.25
   Dihydroneopterin ⇌ 6-hydroxymethyl dihydropterin + Glycolaldehyde  (cytosol)
   Genes: mmp0243

5. ATP:2-amino-4-hydroxy-6-hydroxymethyl-7,8-dihydropteridine, EC 2.7.6.3
   ATP + 6-hydroxymethyl dihydropterin ⇌ AMP + 2-Amino-4-hydroxy-6-hydroxymethyl-7-8-dihydropteridinediphosphate  (cytosol)
   Genes: mmp0579

6. 7,8 dihydropteroate synthase (methanopterin)
   2-Amino-4-hydroxy-6-hydroxymethyl-7-8-dihydropteridinediphosphate + 4-(B-D-ribofuranosyl)aminobenzene 5'-phosphate ⇌ PPi + 7,8-dihydropterin-6-ylmethyl-4-(B-D-ribofuranosyl) aminobenzene 5'-phosphate  (cytosol)

7. Tetrahydromethanopterin synthase
   H2O + 2 NADH + 2 ATP + 2 S-Adenosyl-L-methionine + PRPP + 7,8-dihydropterin-6-ylmethyl-4-(B-D-ribofuranosyl) aminobenzene 5'-phosphate + (S)-2-Hydroxyglutarate ⇌ Phosphate + 2 NAD + 2 ADP + 2 PPi + 2 S-Adenosyl-homocysteine + H4MPT  (cytosol)

8. (S)-alpha-hydroxyglutarate dehydrogenase, EC 1.1.1.399, 1.1.1.95
   H+ + NADH + 2-Oxoglutarate ⇌ NAD + (S)-2-Hydroxyglutarate  (cytosol)

9. ADTH synthase
   L-Aspartate4-semialdehyde + 6-deoxy-5-ketofructose 1-phosphate → 2-amino-2,3,7-trideoxy-D-lyxo-hept-6-ulosonate[c0] + Hydroxypyruvaldehyde phosphate  (cytosol)
   Genes: mmp0686

10. ADTH oxidoreductase
   H+ + H2O + NAD + 2-amino-2,3,7-trideoxy-D-lyxo-hept-6-ulosonate[c0] ⇌ 5-Dehydroquinate + NADH + NH3  (cytosol)
   Genes: mmp0006

11. 3-dehydroquinate aminotransferase
   5-Dehydroquinate + NH3 ⇌ H+ + H2O + 4-Amino-3-Dehydroquinate[c0]  (cytosol)

12. 4-aminodehydroshikimate synthase
   4-Amino-3-Dehydroquinate[c0] ⇌ H2O + 4-Amino-3-Dehydroshikimate[c0]  (cytosol)

13. 4-aminoshikimate dehydrogenase
   H+ + NADH + 4-Amino-3-Dehydroshikimate[c0] ⇌ NAD + 4-Aminoshikimate[c0]  (cytosol)

14. 4-aminoshikimate dehydratase
   4-Aminoshikimate[c0] ⇌ H2O + 4-amino-3-hydroxycyclohexa-1,5-diene-1-carboxylate[c0]  (cytosol)

15. 4-aminobenzoic acid synthase
   4-amino-3-hydroxycyclohexa-1,5-diene-1-carboxylate[c0] ⇌ H2O + ABEE  (cytosol)

16. beta-ribofuranosylaminobenzene 5'-phosphate synthase
   PRPP + ABEE ⇌ CO2 + PPi + 4-(B-D-ribofuranosyl)aminobenzene 5'-phosphate  (cytosol)
   Genes: mmp0279

Subsystem: Tetrahydromethanopterin Biosynthesis